SRR9206189.asm1 (Gibbons-Lab/2021_microbiome_course_data): 4 hydroxyphenylacetate catabolism
Organism: an organism or community that the file does not name
5 reactions and 1 gene.
The model file names no subsystems; reactions are grouped by the subsystem or pathway that their identifiers have in BiGG, VMH, KEGG or MetaCyc, so a group may be only a fragment of its pathway.

- 4-Hydroxyphenylacetate + Flavin adenine dinucleotide reduced + O2 -> 3-4-Dihydroxyphenylacetate + Flavin adenine dinucleotide oxidized + H2O in the cytosol. 4 hydroxyphenylacetate 3 monooxygenase FADH2 (EC 1.14.14.9), no gene assigned. MetaNetX MNXR95018.
- 3-4-Dihydroxyphenylacetate + O2 -> 2-Hydroxy-5-carboxymethylmuconate-Semialdehyde + H+ in the cytosol. 3 4 dihydroxyphenylacetate 2 3 dioxygenase (EC 1.13.11.15), no gene assigned. Rhea 15633, 15634; KEGG R03303; MetaNetX MNXR94835.
- 2-Hydroxy-5-carboxymethylmuconate-Semialdehyde + H2O + Nicotinamide adenine dinucleotide -> 5-Carboxymethyl-2-hydroxymuconate + 2 H+ + Nicotinamide adenine dinucleotide - reduced in the cytosol. 4 carboxy 2 hydroxymuconate 6 semialdehyde dehydrogenase (EC 1.1.1.312, 1.2.1.60), no gene assigned. Rhea 15681, 15682; KEGG R04418; MetaNetX MNXR94997.
- 5-Carboxymethyl-2-hydroxymuconate -> 5-Carboxy-2-oxohept-3-enedioate in the cytosol. 5 carboxymethyl 2 hydroxymuconate delta isomerase (EC 5.3.3.10), no gene assigned. KEGG R04379; MetaNetX MNXR142618.
- 5-Carboxy-2-oxohept-3-enedioate + H+ -> 2-Hydroxyhepta-2-4-dienedioate + CO2 in the cytosol. 5 carboxy 2 oxohept 3 enedioate decarboxylation, encoded by k141_46_51. MetaNetX MNXR142617.